One subsystem of 138 (SBRG/bigg_models), a genome-scale metabolic model of an organism or community that the file does not name: 6 reactions and 1 gene.

- S-Methyl-L-methionine [periplasm] + H+ [periplasm] => S-Methyl-L-methionine [cytosol] + H+ [cytosol]. S-methylmethionine permease (periplasm), no gene assigned.
- H+ [periplasm] + Butyrate (n-C4:0) [periplasm] <=> H+ [cytosol] + Butyrate (n-C4:0) [cytosol]. Butyrate transport via proton symport, reversible (periplasm), no gene assigned.
- 5-Dehydro-D-gluconate [periplasm] + H+ [periplasm] <=> H+ [cytosol] + 5-Dehydro-D-gluconate [cytosol]. 5-Dehydro-D-gluconate transport via proton symport, reversible (periplasm), no gene assigned.
- H+ [periplasm] + L-Idonate [periplasm] <=> H+ [cytosol] + L-Idonate [cytosol]. L-idonate transport via proton symport, reversible (periplasm) (EC 3.6.3), no gene assigned.
- H+ [cytosol] + Indole [cytosol] => H+ [periplasm] + Indole [periplasm]. Indole transport via proton symport, irreversible (periplasm), encoded by ECO103_0439.
- Acetoacetate [periplasm] + H+ [periplasm] <=> H+ [cytosol] + Acetoacetate [cytosol]. Acetoacetate transport via proton symport  (periplasm), no gene assigned.

Subsystem: Inner Membrane